One subsystem of KBase model GCF_000014525.1, a genome-scale metabolic model of Lacticaseibacillus paracasei ATCC 334: 11 reactions and 11 genes.
The model file names no subsystems; reactions are grouped by the subsystem or pathway that their identifiers have in BiGG, VMH, KEGG or MetaCyc, so a group may be only a fragment of its pathway.

1. CTP: 2-C-Methyl-D-erythritol 4-phosphate cytidylyltransferase, EC 2.7.7.60
   CTP + 2-C-methyl-D-erythritol4-phosphate <=> PPi + 4--cytidine5-diphospho-2-C-methyl-D-erythritol  (cytosol)
   Genes: LSEI_1098
   KEGG R05633

2. ATP:4-(Cytidine 5'-diphospho)-2-C-methyl-D-erythritol 2-phosphotransferase, EC 2.7.1.148
   ATP + 4--cytidine5-diphospho-2-C-methyl-D-erythritol <=> ADP + H+ + 2-phospho-4--cytidine5-diphospho-2-C-methyl-D-erythritol  (cytosol)
   Genes: LSEI_2591
   KEGG R05634

3. (R)-Mevalonate:NADP+ oxidoreductase (CoA acylating), EC 1.1.1.34
   2 NADPH + 2 H+ + HMG-CoA => 2 NADP + CoA + Mevalonic acid  (cytosol)
   KEGG R02082

4. ATP:(R)-mevalonate 5-phosphotransferase, EC 2.7.1.36
   ATP + Mevalonic acid <=> ADP + H+ + 5-phosphomevalonate  (cytosol)
   Genes: LSEI_1491
   KEGG R02245

5. ATP:(R)-5-phosphomevalonate phosphotransferase, EC 2.7.4.2
   ATP + H+ + 5-phosphomevalonate <=> ADP + 5-diphosphomevalonate  (cytosol)
   Genes: LSEI_1092
   KEGG R03245

6. ATP:(R)-5-diphosphomevalonate carboxy-lyase (adding ATP; isopentenyl-diphosphate-forming), EC 4.1.1.33
   ATP + 5-diphosphomevalonate => ADP + Phosphate + CO2 + Isopentenyldiphosphate  (cytosol)
   Genes: LSEI_1492
   KEGG R01121

7. trans,trans-Farnesyl-diphosphate:isopentenyl-diphosphate farnesyltranstransferase, EC 2.5.1.29
   Isopentenyldiphosphate + Farnesyldiphosphate => PPi + H+ + Geranylgeranyl diphosphate  (cytosol)
   Genes: (LSEI_2171 and LSEI_2300) or LSEI_2299
   KEGG R02061

8. Isopentenyl-diphosphate delta3-delta2-isomerase, EC 5.3.3.2
   Isopentenyldiphosphate <=> DMAPP  (cytosol)
   Genes: LSEI_1493
   KEGG R01123

9. Dimethylallyl-diphosphate:isopentenyl-diphosphate, EC 2.5.1.1
   Isopentenyldiphosphate + DMAPP => PPi + H+ + Geranyldiphosphate  (cytosol)
   Genes: LSEI_1636
   KEGG R01658

10. Geranyl-diphosphate:isopentenyl-diphosphate geranyltrans-transferase, EC 2.5.1.10
   Isopentenyldiphosphate + Geranyldiphosphate => PPi + H+ + Farnesyldiphosphate  (cytosol)
   Genes: LSEI_1636
   KEGG R02003

11. Undecaprenyl diphosphate synthase, EC 2.5.1.31
   8 Isopentenyldiphosphate + Farnesyldiphosphate <=> 8 PPi + 8 H+ + Bactoprenyl diphosphate  (cytosol)
   Genes: LSEI_1582

Subsystem: Terpenoid backbone biosynthesis